KBase model GCF_000800395.1: Pyruvate metabolism
Organism: Deinococcus radiopugnans
7 reactions and 8 genes.
The model file names no subsystems; reactions are grouped by the subsystem or pathway that their identifiers have in BiGG, VMH, KEGG or MetaCyc, so a group may be only a fragment of its pathway.

reaction | equation | compartment | EC | gene rule | PMID
rxn00251_c0: phosphate:oxaloacetate carboxy-lyase (adding phosphate;phosphoenolpyruvate-forming) | Phosphate + Oxaloacetate + H+ ⇌ H2O + CO2 + Phosphoenolpyruvate | cytosol | 4.1.1.31 | QR90_RS09320 | -
rxn00145_c0: (S)-Lactate:ferricytochrome-c 2-oxidoreductase | 2 Cytochrome c3+ + L-Lactate ⇌ Pyruvate + 2 H+ + 2 Cytochrome c2+ | cytosol | 1.1.2.3 | QR90_RS11900 | -
rxn00147_c0: ATP:pyruvate,water phosphotransferase | H2O + ATP + Pyruvate → Phosphate + AMP + Phosphoenolpyruvate + 3 H+ | cytosol | 2.7.9.2 | QR90_RS12535 | -
rxn00227_c0: Acetyl phosphate phosphohydrolase | H2O + Acetylphosphate → Phosphate + Acetate + H+ | cytosol | 3.6.1.7 | QR90_RS10045 | -
rxn05622_c0: Na(+)-transporting ATPase | H2O [cytosol] + ATP [cytosol] + Na+ [cytosol] → ADP [cytosol] + Phosphate [cytosol] + H+ [cytosol] + Na+ [extracellular space] | several | 3.6.3.7, 7.2.2.1, 7.2.2.3 | QR90_RS10525 | -
rxn00330_c0: acetyl-CoA:glyoxylate C-acetyltransferase (thioester-hydrolysing, carboxymethyl-forming) | H2O + Acetyl-CoA + Glyoxalate → CoA + H+ + L-Malate | cytosol | 2.3.3.9, 4.1.3.2 | QR90_RS16200 and QR90_RS16210 | -
rxn00159_c0: (S)-malate:NAD+ oxidoreductase (decarboxylating) | NAD + L-Malate → NADH + CO2 + Pyruvate | cytosol | 1.1.1.38, 1.1.1.39 | QR90_RS16230 | -